# Metabolic pathways - Lactobacillus ultunensis (part 2 of 3)
KEGG pathway luu01100
Organism: Lactobacillus ultunensis (Prokaryotes > Bacteria > Bacilli > Lactobacillus)
Projected from a reference pathway through KEGG orthologs, so not all of it need apply to this organism.

## De novo pyrimidine biosynthesis, glutamine (+ PRPP) => UMP (module M00051, partly present)
Step 2: Carbamoyl phosphate <=> N-Carbamoyl-L-aspartate. Carbamoyl phosphate + L-Aspartate <=> Orthophosphate + N-Carbamoyl-L-aspartate (R01397, EC 2.1.3.2). Catalysed by aspartate carbamoyltransferase catalytic subunit: H4B44_04125.
Step 3: N-Carbamoyl-L-aspartate <=> (S)-Dihydroorotate. (S)-Dihydroorotate + H2O <=> N-Carbamoyl-L-aspartate (R01993, EC 3.5.2.3). Catalysed by dihydroorotase: H4B44_04130.
Step 4: (S)-Dihydroorotate <=> Orotate. (S)-Dihydroorotate + Fumarate <=> Orotate + Succinate (R01867, EC 1.3.98.1). Catalysed by dihydroorotate dehydrogenase (fumarate): H4B44_04115.
Step 5: Orotate + 5-Phospho-alpha-D-ribose 1-diphosphate <=> Orotidine 5'-phosphate. Orotidine 5'-phosphate + Diphosphate <=> Orotate + 5-Phospho-alpha-D-ribose 1-diphosphate (R01870, EC 2.4.2.10). Catalysed by orotate phosphoribosyltransferase: H4B44_04105.
Step 6: Orotidine 5'-phosphate <=> UMP. Orotidine 5'-phosphate <=> UMP + CO2 (R00965, EC 4.1.1.23). Catalysed by orotidine-5'-phosphate decarboxylase: pyrF (H4B44_04110).

## C5 isoprenoid biosynthesis, mevalonate pathway (module M00095, partly present)
Step 1: Acetyl-CoA <=> Acetoacetyl-CoA. 2 Acetyl-CoA <=> CoA + Acetoacetyl-CoA (R00238, EC 2.3.1.9). Catalysed by acetyl-CoA C-acetyltransferase: H4B44_08025.
Step 2: Acetoacetyl-CoA + Acetyl-CoA <=> (S)-3-Hydroxy-3-methylglutaryl-CoA. (S)-3-Hydroxy-3-methylglutaryl-CoA + CoA <=> Acetyl-CoA + H2O + Acetoacetyl-CoA (R01978, EC 2.3.3.10). Catalysed by hydroxymethylglutaryl-CoA synthase: H4B44_08015.
Step 3: (S)-3-Hydroxy-3-methylglutaryl-CoA <=> (R)-Mevalonate. Reaction R02082. No gene is listed for this step.
Step 4: (R)-Mevalonate <=> (R)-5-Phosphomevalonate. ATP + (R)-Mevalonate <=> ADP + (R)-5-Phosphomevalonate (R02245, EC 2.7.1.36). Catalysed by mevalonate kinase: mvk (H4B44_05015).
Step 5: (R)-5-Phosphomevalonate <=> (R)-5-Diphosphomevalonate. ATP + (R)-5-Phosphomevalonate <=> ADP + (R)-5-Diphosphomevalonate (R03245, EC 2.7.4.2). Catalysed by phosphomevalonate kinase: H4B44_05005.
Step 6: (R)-5-Diphosphomevalonate <=> Isopentenyl diphosphate. ATP + (R)-5-Diphosphomevalonate <=> ADP + Orthophosphate + Isopentenyl diphosphate + CO2 (R01121, EC 4.1.1.33). Catalysed by diphosphomevalonate decarboxylase: mvaD (H4B44_05010).
Step 7: Isopentenyl diphosphate <=> Dimethylallyl diphosphate (R01123, EC 5.3.3.2). Catalysed by isopentenyl-diphosphate Delta-isomerase: H4B44_05000.

## Guanine ribonucleotide biosynthesis, IMP => GDP,GTP (module M00050, partly present)
Step 1: IMP <=> Xanthosine 5'-phosphate. IMP + NAD+ + H2O <=> Xanthosine 5'-phosphate + NADH + H+ (R01130, EC 1.1.1.205). Catalysed by IMP dehydrogenase: H4B44_01160.
Step 2: Xanthosine 5'-phosphate <=> GMP. ATP + Xanthosine 5'-phosphate + Ammonia <=> AMP + Diphosphate + GMP (R01230, EC 6.3.5.2). Catalysed by GMP synthase (glutamine-hydrolysing): guaA (H4B44_01520). Alternatively: ATP + Xanthosine 5'-phosphate + L-Glutamine + H2O <=> AMP + Diphosphate + GMP + L-Glutamate (R01231, EC 6.3.5.2). Catalysed by GMP synthase (glutamine-hydrolysing): guaA.
Step 3: GMP <=> GDP. ATP + GMP <=> ADP + GDP (R00332, EC 2.7.4.8). Catalysed by guanylate kinase: gmk (H4B44_04325), H4B44_09605.
Step 4: GDP <=> GTP. Reaction R00330. No gene is listed for this step.

## Adenine ribonucleotide biosynthesis, IMP => ADP,ATP (module M00049, partly present)
Step 1: IMP <=> N6-(1,2-Dicarboxyethyl)-AMP. GTP + IMP + L-Aspartate <=> GDP + Orthophosphate + N6-(1,2-Dicarboxyethyl)-AMP (R01135, EC 6.3.4.4). Catalysed by adenylosuccinate synthase: H4B44_10260.
Step 2: N6-(1,2-Dicarboxyethyl)-AMP <=> AMP. N6-(1,2-Dicarboxyethyl)-AMP <=> Fumarate + AMP (R01083, EC 4.3.2.2). Catalysed by adenylosuccinate lyase: purB (H4B44_10255).
Step 3: AMP <=> ADP. ATP + AMP <=> 2 ADP (R00127, EC 2.7.4.3). Catalysed by adenylate kinase: H4B44_01945.
Step 4: ADP <=> ATP. Reaction R00331. No gene is listed for this step.

## Pyrimidine ribonucleotide biosynthesis, UMP => UDP/UTP,CDP/CTP (module M00052, partly present)
Step 1: UMP <=> UDP. ATP + UMP <=> ADP + UDP (R00158, EC 2.7.4.22). Catalysed by uridylate kinase: H4B44_04580.
Step 2: UDP <=> UTP. Reaction R00156. No gene is listed for this step.
Step 3: UTP <=> CTP. ATP + UTP + Ammonia <=> ADP + Orthophosphate + CTP (R00571, EC 6.3.4.2). Catalysed by CTP synthase: H4B44_01470. Alternatively: ATP + UTP + L-Glutamine + H2O <=> ADP + Orthophosphate + CTP + L-Glutamate (R00573, EC 6.3.4.2). Catalysed by CTP synthase: H4B44_01470.
Step 4: CTP <=> CDP. Reaction R00570. No gene is listed for this step.

## Cysteine biosynthesis, methionine => cysteine (module M00609, partly present)
Step 1: L-Methionine <=> S-Adenosyl-L-methionine. Orthophosphate + Diphosphate + S-Adenosyl-L-methionine <=> ATP + L-Methionine + H2O (R00177, EC 2.5.1.6). Catalysed by S-adenosylmethionine synthetase: H4B44_02925.
Step 2: S-Adenosyl-L-methionine <=> S-Adenosyl-L-homocysteine. Reaction R10404. No gene is listed for this step.
Step 3: S-Adenosyl-L-homocysteine <=> S-Ribosyl-L-homocysteine. S-Adenosyl-L-homocysteine + H2O <=> S-Ribosyl-L-homocysteine + Adenine (R00194, EC 3.2.2.9). Catalysed by adenosylhomocysteine nucleosidase: H4B44_07010.
Step 4: S-Ribosyl-L-homocysteine <=> L-Homocysteine. S-Ribosyl-L-homocysteine <=> (S)-4,5-Dihydroxypentane-2,3-dione + L-Homocysteine (R01291, EC 4.4.1.21). Catalysed by S-ribosylhomocysteine lyase: H4B44_06130.
Step 5: L-Homocysteine <=> L-Cystathionine. Reaction R10305. No gene is listed for this step.
Step 6: L-Cystathionine <=> L-Cysteine. Reaction R01001. No gene is listed for this step.

## Pyrimidine deoxyribonucleotide biosynthesis, UDP => dTTP (module M00938, partly present)
Step 1: UDP <=> dUDP. Reaction R02018. No gene is listed for this step.
Step 2: dUDP <=> dUTP. Reaction R02331. No gene is listed for this step.
Step 3: dUTP <=> dUMP. dUTP + H2O <=> dUMP + Diphosphate (R02100, EC 3.6.1.23). Catalysed by dUTP diphosphatase: H4B44_02095.
Step 4: dUMP <=> dTMP. dUMP + 5,10-Methylenetetrahydrofolate <=> Dihydrofolate + dTMP (R02101, EC 2.1.1.45). Catalysed by thymidylate synthase: H4B44_06655.
Step 5: dTMP <=> dTDP. ATP + dTMP <=> ADP + dTDP (R02094, EC 2.7.4.9). Catalysed by dTMP kinase: H4B44_02275.
Step 6: dTDP <=> dTTP. Reaction R02093. No gene is listed for this step.

## Ornithine-ammonia cycle (module M00978, partly present)
Step 1: Ammonia <=> L-Glutamine. ATP + L-Glutamate + Ammonia <=> ADP + Orthophosphate + L-Glutamine (R00253, EC 6.3.1.2). Catalysed by glutamine synthetase: glnA (H4B44_03595).
Step 2: L-Glutamine <=> Carbamoyl phosphate. Reaction R00575 (carB, H4B44_05110, carA, H4B44_05105), as in step 1 of module M00051.
Step 3: Carbamoyl phosphate <=> L-Citrulline. Carbamoyl phosphate + L-Ornithine <=> Orthophosphate + L-Citrulline (R01398, EC 2.1.3.3). Catalysed by ornithine carbamoyltransferase: argF (H4B44_04765).
Step 4: L-Citrulline <=> N-(L-Arginino)succinate. Reaction R01954. No gene is listed for this step.
Step 5: N-(L-Arginino)succinate <=> L-Arginine. Reaction R01086. No gene is listed for this step.
Step 6: L-Arginine <=> CO2 + Ammonia. Reaction R13308. No gene is listed for this step.

## C4-dicarboxylic acid cycle, phosphoenolpyruvate carboxykinase type (module M00170, partly present)
Step 1: Phosphoenolpyruvate <=> Oxaloacetate. Orthophosphate + Oxaloacetate <=> H2O + Phosphoenolpyruvate + CO2 (R00345, EC 4.1.1.31). Catalysed by phosphoenolpyruvate carboxylase: ppc (H4B44_05900).
Step 2: Oxaloacetate <=> L-Aspartate. Reaction R00355. No gene is listed for this step.
Step 3: L-Aspartate <=> Oxaloacetate. Reaction R00355. No gene is listed for this step.
Step 4: Oxaloacetate <=> Phosphoenolpyruvate. ATP + Oxaloacetate <=> ADP + Phosphoenolpyruvate + CO2 (R00341, EC 4.1.1.49). Catalysed by phosphoenolpyruvate carboxykinase (ATP): H4B44_08945.

## Glycogen degradation, glycogen => glucose-6P (module M00855, partly present)
Step 1: Starch <=> D-Glucose 1-phosphate. Starch + Orthophosphate <=> Amylose + D-Glucose 1-phosphate (R02111, EC 2.4.1.1). Catalysed by glycogen phosphorylase: H4B44_07745.
Step 2: D-Glucose 1-phosphate <=> D-Glucose 6-phosphate (R08639, EC 5.4.2.2). Catalysed by phosphoglucomutase: H4B44_07735.

## Further reactions
  3-Oxohexanoyl-CoA <=> Butanoyl-CoA + Acetyl-CoA. Acetyl-CoA + Butanoyl-CoA <=> CoA + 3-Oxohexanoyl-CoA (R01177, EC 2.3.1.9). Catalysed by acetyl-CoA C-acetyltransferase: H4B44_08025.
  Fumarate <=> (S)-Malate. (S)-Malate <=> Fumarate + H2O (R01082, EC 4.2.1.2). Catalysed by fumarate hydratase, class II: H4B44_06625.
  2-Hydroxymuconate <=> gamma-Oxalocrotonate (R03966, EC 5.3.2.6). Catalysed by 4-oxalocrotonate tautomerase: H4B44_04240.
  Acetaldehyde <=> Acetyl-CoA. Acetaldehyde + CoA + NAD+ <=> Acetyl-CoA + NADH + H+ (R00228, EC 1.2.1.10). Catalysed by acetaldehyde dehydrogenase / alcohol dehydrogenase: adhE (H4B44_08975).
  2-Hydroxy-5-methyl-cis,cis-muconate <=> 2-Oxo-5-methyl-cis-muconate (R05389, EC 5.3.2.6). Catalysed by 4-oxalocrotonate tautomerase: H4B44_04240.
  D-Erythrose 4-phosphate + Glycerone phosphate <=> Sedoheptulose 1,7-bisphosphate. Sedoheptulose 1,7-bisphosphate <=> Glycerone phosphate + D-Erythrose 4-phosphate (R01829, EC 4.1.2.13). Catalysed by fructose-bisphosphate aldolase, class II: H4B44_03145.
  Dihydropteroate <=> Dihydrofolate. ATP + Dihydropteroate + L-Glutamate <=> ADP + Orthophosphate + Dihydrofolate (R02237, EC 6.3.2.12, 6.3.2.17). Catalysed by dihydrofolate synthase / folylpolyglutamate synthase: H4B44_07145.
  Dihydrofolate <=> Tetrahydrofolate. Tetrahydrofolate + NAD+ <=> Dihydrofolate + NADH + H+ (R00936, EC 1.5.1.3). Catalysed by dihydrofolate reductase: H4B44_06650.
  Dihydrofolate <=> Tetrahydrofolate. Tetrahydrofolate + NADP+ <=> Dihydrofolate + NADPH + H+ (R00939, EC 1.5.1.3). Catalysed by dihydrofolate reductase: H4B44_06650.
  5'-Methylthioadenosine <=> 5-Methylthio-D-ribose. 5'-Methylthioadenosine + H2O <=> Adenine + 5-Methylthio-D-ribose (R01401, EC 3.2.2.9). Catalysed by adenosylhomocysteine nucleosidase: H4B44_07010.
  1-(5'-Phosphoribosyl)-5-amino-4-(N-succinocarboxamide)-imidazole <=> 1-(5'-Phosphoribosyl)-5-amino-4-imidazolecarboxamide. 1-(5'-Phosphoribosyl)-5-amino-4-(N-succinocarboxamide)-imidazole <=> Fumarate + 1-(5'-Phosphoribosyl)-5-amino-4-imidazolecarboxamide (R04559, EC 4.3.2.2). Catalysed by adenylosuccinate lyase: purB.
  3-Methyl-2-oxobutanoic acid <=> L-Valine. L-Valine + 2-Oxoglutarate <=> 3-Methyl-2-oxobutanoic acid + L-Glutamate (R01214, EC 2.6.1.42). Catalysed by branched-chain amino acid aminotransferase: H4B44_04245.
  (S)-3-Methyl-2-oxopentanoic acid <=> L-Isoleucine. L-Isoleucine + 2-Oxoglutarate <=> (S)-3-Methyl-2-oxopentanoic acid + L-Glutamate (R02199, EC 2.6.1.42). Catalysed by branched-chain amino acid aminotransferase: H4B44_04245.
  5-Oxopentanoate <=> Glutarate. 5-Oxopentanoate + NAD+ + H2O <=> Glutarate + NADH + H+ (R02401, EC 1.2.1.20). Catalysed by succinate-semialdehyde dehydrogenase / glutarate-semialdehyde dehydrogenase: H4B44_09065.
  D-Glycerate <=> 2-Phospho-D-glycerate. D-Glycerate + ATP <=> 2-Phospho-D-glycerate + ADP (R08572, EC 2.7.1.165). Catalysed by glycerate 2-kinase: H4B44_07570.
  L-Glutamate <=> L-Glutamyl-tRNA(Glu). tRNA(Glu) + L-Glutamate + ATP <=> L-Glutamyl-tRNA(Glu) + Diphosphate + AMP (R05578, EC 6.1.1.24). Catalysed by nondiscriminating glutamyl-tRNA synthetase: H4B44_02105.
  Adenylyl-[sulfur-carrier protein] <=> Thiocarboxy-[sulfur-carrier protein]. [Enzyme]-S-sulfanylcysteine + Adenylyl-[sulfur-carrier protein] + Reduced acceptor <=> AMP + Thiocarboxy-[sulfur-carrier protein] + [Enzyme]-cysteine + Acceptor (R07461, EC 2.8.1.4). Catalysed by tRNA uracil 4-sulfurtransferase: thiI (H4B44_07220).
  4-Amino-2-methyl-5-(phosphooxymethyl)pyrimidine <=> 4-Amino-5-hydroxymethyl-2-methylpyrimidine diphosphate. ATP + 4-Amino-2-methyl-5-(phosphooxymethyl)pyrimidine <=> ADP + 4-Amino-5-hydroxymethyl-2-methylpyrimidine diphosphate (R04509, EC 2.7.4.7). Catalysed by hydroxymethylpyrimidine/phosphomethylpyrimidine kinase: thiD (H4B44_10180).
  1,4-Dihydroxy-2-naphthoate + all-trans-Polyprenyl diphosphate <=> Demethylmenaquinol. all-trans-Polyprenyl diphosphate + 1,4-Dihydroxy-2-naphthoate <=> Demethylmenaquinol + Diphosphate + CO2 (R10757, EC 2.5.1.74). Catalysed by 1,4-dihydroxy-2-naphthoate polyprenyltransferase: H4B44_02065, H4B44_02960.
  L-Cystathionine <=> L-Homocysteine. L-Cystathionine + H2O <=> L-Homocysteine + Ammonia + Pyruvate (R01286, EC 4.4.1.13). Catalysed by cysteine-S-conjugate beta-lyase: H4B44_07460, H4B44_10960.
  Cob(II)yrinate a,c diamide <=> Adenosyl cobyrinate a,c diamide. 2 ATP + 2 Cob(II)yrinate a,c diamide + [Reduced NADPH---hemoprotein reductase] <=> 2 Triphosphate + 2 Adenosyl cobyrinate a,c diamide + [Oxidized NADPH---hemoprotein reductase] (R12184, EC 2.5.1.17). Catalysed by cob(I)alamin adenosyltransferase: H4B44_00295.
  4-Methylbenzyl alcohol <=> p-Tolualdehyde. 4-Methylbenzyl alcohol + NAD+ <=> p-Tolualdehyde + NADH + H+ (R05282, EC 1.1.1.90). Catalysed by aryl-alcohol dehydrogenase: H4B44_06770.
  2-Methylbenzyl alcohol <=> 2-Methylbenzaldehyde. 2-Methylbenzyl alcohol + NAD+ <=> 2-Methylbenzaldehyde + NADH + H+ (R05348, EC 1.1.1.90). Catalysed by aryl-alcohol dehydrogenase: H4B44_06770.
  3-Methylbenzyl alcohol <=> 3-Methylbenzaldehyde. 3-Methylbenzyl alcohol + NAD+ <=> 3-Methylbenzaldehyde + NADH + H+ (R05347, EC 1.1.1.90). Catalysed by aryl-alcohol dehydrogenase: H4B44_06770.
  Nicotinate D-ribonucleotide <=> Deamino-NAD+. ATP + Nicotinate D-ribonucleotide <=> Diphosphate + Deamino-NAD+ (R03005, EC 2.7.7.18). Catalysed by nicotinate-nucleotide adenylyltransferase: H4B44_03460.
  Deamino-NAD+ <=> NAD+. ATP + Deamino-NAD+ + Ammonia <=> AMP + Diphosphate + NAD+ (R00189, EC 6.3.1.5). Catalysed by NAD+ synthase: nadE (H4B44_08580).
  L-Leucine <=> 4-Methyl-2-oxopentanoate. L-Leucine + 2-Oxoglutarate <=> 4-Methyl-2-oxopentanoate + L-Glutamate (R01090, EC 2.6.1.42). Catalysed by branched-chain amino acid aminotransferase: H4B44_04245.
  D-Fructose 6-phosphate <=> D-Mannose 6-phosphate. D-Mannose 6-phosphate <=> D-Fructose 6-phosphate (R00772, EC 5.3.1.8). Catalysed by mannose-6-phosphate isomerase: manA (H4B44_07455).
  D-Glyceraldehyde 3-phosphate + Pyruvate <=> 1-Deoxy-D-xylulose 5-phosphate. Pyruvate + D-Glyceraldehyde 3-phosphate <=> 1-Deoxy-D-xylulose 5-phosphate + CO2 (R05636, EC 2.2.1.7). Catalysed by 1-deoxy-D-xylulose-5-phosphate synthase: H4B44_02150.
  Anthraniloyl-CoA <=> 2-Methylquinolin-4-ol. Anthraniloyl-CoA + 2 Malonyl-CoA <=> 2-Methylquinolin-4-ol + 3 CO2 + 3 CoA (R12049, EC 2.3.1.-). Catalysed by acyl carrier protein: H4B44_03775, acpP (H4B44_04405).
  2-Dehydropantoate <=> (R)-Pantoate. (R)-Pantoate + NADP+ <=> 2-Dehydropantoate + NADPH + H+ (R02472, EC 1.1.1.169). Catalysed by 2-dehydropantoate 2-reductase: H4B44_10890.
  Adenosine <=> Inosine. Adenosine + H2O <=> Inosine + Ammonia (R01560, EC 3.5.4.4). Catalysed by adenosine deaminase: H4B44_03445.
  Thiamin monophosphate <=> Thiamine. Thiamin monophosphate + H2O <=> Thiamine + Orthophosphate (R02135, EC 3.1.3.100). Catalysed by ribosome biogenesis GTPase / thiamine phosphate phosphatase: rsgA (H4B44_04360).
  Thiamine <=> Thiamin diphosphate. ATP + Thiamine <=> AMP + Thiamin diphosphate (R00619, EC 2.7.6.2). Catalysed by thiamine pyrophosphokinase: H4B44_04370.
  Coenzyme F420-0 <=> Coenzyme F420-1. Coenzyme F420-0 + GTP + L-Glutamate <=> Coenzyme F420-1 + GDP + Orthophosphate (R09399, EC 6.3.2.31). Catalysed by coenzyme F420-0:L-glutamate ligase / coenzyme F420-1:gamma-L-glutamate ligase: H4B44_05415.
  Coenzyme F420-1 <=> Coenzyme F420. Coenzyme F420-1 + GTP + L-Glutamate <=> Coenzyme F420 + GDP + Orthophosphate (R09400, EC 6.3.2.34). Catalysed by coenzyme F420-0:L-glutamate ligase / coenzyme F420-1:gamma-L-glutamate ligase: H4B44_05415.
  Reduced FMN <=> FMN. Reduced FMN + NAD+ <=> FMN + NADH + H+ (R05705, EC 1.5.1.36). Catalysed by flavin reductase (NADH) subunit 1: H4B44_09980; flavin reductase (NADH) subunit 2: H4B44_09975.
  (Z)-3-Ureidoacrylate peracid <=> (Z)-3-Peroxyaminoacrylate. (Z)-3-Ureidoacrylate peracid + H2O <=> (Z)-3-Peroxyaminoacrylate + Carbamate (R09947, EC 3.5.1.110). Catalysed by ureidoacrylate peracid hydrolase: H4B44_08915.
  L-Serine <=> Pyruvate. L-Serine <=> Pyruvate + Ammonia (R00220, EC 4.3.1.17). Catalysed by L-serine dehydratase: sdaAA (H4B44_04050), H4B44_04055.
  Decaprenol phosphate + UDP-N-acetyl-D-glucosamine <=> GlcNAc-pyrophosphoryldecaprenol. UDP-N-acetyl-D-glucosamine + Decaprenol phosphate <=> UMP + GlcNAc-pyrophosphoryldecaprenol (R12075, EC 2.7.8.35). Catalysed by UDP-GlcNAc:undecaprenyl-phosphate/decaprenyl-phosphate GlcNAc-1-phosphate transferase: H4B44_07825.
  1-Acyl-sn-glycerol 3-phosphate <=> Phosphatidate. Phosphatidate + CoA <=> 1-Acyl-sn-glycerol 3-phosphate + Acyl-CoA (R02241, EC 2.3.1.51). Catalysed by 1-acyl-sn-glycerol-3-phosphate acyltransferase: H4B44_04560.
  4-Amino-5-hydroxymethyl-2-methylpyrimidine <=> 4-Amino-2-methyl-5-(phosphooxymethyl)pyrimidine. ATP + 4-Amino-5-hydroxymethyl-2-methylpyrimidine <=> ADP + 4-Amino-2-methyl-5-(phosphooxymethyl)pyrimidine (R03471, EC 2.7.1.49). Catalysed by hydroxymethylpyrimidine/phosphomethylpyrimidine kinase: thiD.
  Succinate semialdehyde <=> Succinate. Succinate semialdehyde + NAD+ + H2O <=> Succinate + NADH + H+ (R00713, EC 1.2.1.16). Catalysed by succinate-semialdehyde dehydrogenase / glutarate-semialdehyde dehydrogenase: H4B44_09065.
  Succinate semialdehyde <=> Succinate. Succinate semialdehyde + NADP+ + H2O <=> Succinate + NADPH + H+ (R00714, EC 1.2.1.16, 1.2.1.79). Catalysed by succinate-semialdehyde dehydrogenase / glutarate-semialdehyde dehydrogenase: H4B44_09065.
  alpha-D-Glucose 6-phosphate <=> D-Glucose 1-phosphate. D-Glucose 1-phosphate <=> alpha-D-Glucose 6-phosphate (R00959, EC 5.4.2.2). Catalysed by phosphoglucomutase: H4B44_07735.
  Benzyl alcohol <=> Benzaldehyde. Benzyl alcohol + NAD+ <=> Benzaldehyde + NADH + H+ (R01763, EC 1.1.1.90). Catalysed by aryl-alcohol dehydrogenase: H4B44_06770.
  Phosphatidate <=> CDP-diacylglycerol. CTP + Phosphatidate <=> Diphosphate + CDP-diacylglycerol (R01799, EC 2.7.7.41). Catalysed by phosphatidate cytidylyltransferase: H4B44_04595.
  L-Ornithine <=> Putrescine. L-Ornithine <=> Putrescine + CO2 (R00670, EC 4.1.1.17). Catalysed by ornithine decarboxylase: H4B44_06195.
  UDP-N-acetyl-alpha-D-glucosamine <=> UDP-N-acetyl-D-mannosamine (R00420, EC 5.1.3.14). Catalysed by UDP-N-acetylglucosamine 2-epimerase (non-hydrolysing): wecB (H4B44_08055), wecB (H4B44_09475).
  D-Ribose 5-phosphate <=> 5-Phospho-alpha-D-ribose 1-diphosphate. ATP + D-Ribose 5-phosphate <=> AMP + 5-Phospho-alpha-D-ribose 1-diphosphate (R01049, EC 2.7.6.1). Catalysed by ribose-phosphate pyrophosphokinase: H4B44_00755, H4B44_01415.
  Malonyl-[acyl-carrier protein] + Hexadecanoyl-[acp] <=> 3-Oxostearoyl-[acp]. Hexadecanoyl-[acp] + Malonyl-[acyl-carrier protein] <=> 3-Oxostearoyl-[acp] + Acyl-carrier protein + CO2 (R07762, EC 2.3.1.179). Catalysed by 3-oxoacyl-[acyl-carrier-protein] synthase II: fabF.
  3-Oxostearoyl-[acp] <=> (3R)-3-Hydroxyoctadecanoyl-[acyl-carrier protein]. 3-Oxostearoyl-[acp] + NADPH + H+ <=> (3R)-3-Hydroxyoctadecanoyl-[acyl-carrier protein] + NADP+ (R07763, EC 1.1.1.100). Catalysed by 3-oxoacyl-[acyl-carrier protein] reductase: H4B44_03785, H4B44_04910, H4B44_07850.
  (3R)-3-Hydroxyoctadecanoyl-[acyl-carrier protein] <=> (2E)-Octadecenoyl-[acp]. (3R)-3-Hydroxyoctadecanoyl-[acyl-carrier protein] <=> (2E)-Octadecenoyl-[acp] + H2O (R07764, EC 2.3.1.-, 4.2.1.-). Catalysed by 3-hydroxyacyl-[acyl-carrier-protein] dehydratase: H4B44_03760, fabZ.
  (2E)-Octadecenoyl-[acp] <=> Octadecanoyl-[acyl-carrier protein]. (2E)-Octadecenoyl-[acp] + NADH + H+ <=> Octadecanoyl-[acyl-carrier protein] + NAD+ (R07765, EC 1.3.1.9). Catalysed by enoyl-[acyl-carrier protein] reductase I: fabI.
  CoA <=> Acyl-carrier protein. CoA + Apo-[acyl-carrier protein] <=> Adenosine 3',5'-bisphosphate + Acyl-carrier protein (R01625, EC 2.7.8.7). Catalysed by holo-[acyl-carrier protein] synthase: H4B44_01695.
  Propanoyl-CoA <=> Propanoyl phosphate. Propanoyl-CoA + Orthophosphate <=> Propanoyl phosphate + CoA (R00921, EC 2.3.1.8). Catalysed by phosphate acetyltransferase: pta.
  L-Glutamate <=> L-Glutamine. L-Glutamine + H2O <=> L-Glutamate + Ammonia (R00256, EC 6.3.5.5). Catalysed by carbamoyl-phosphate synthase large subunit: carB, H4B44_05110; carbamoyl-phosphate synthase small subunit: carA, H4B44_05105.
  L-Glutamate <=> D-Glutamate (R00260, EC 5.1.1.3). Catalysed by glutamate racemase: H4B44_02605.
  Pyridoxine <=> Pyridoxine phosphate. ATP + Pyridoxine <=> ADP + Pyridoxine phosphate (R01909, EC 2.7.1.35). Catalysed by pyridoxine kinase: H4B44_11000.
  Ammonia <=> Carbamoyl phosphate. ATP + Ammonia + HCO3- <=> ADP + Carbamoyl phosphate + H2O (R00150, EC 2.7.2.2). Catalysed by carbamate kinase: arcC (H4B44_04770).
  L-Aspartate <=> D-Aspartate (R00491, EC 5.1.1.13). Catalysed by aspartate racemase: H4B44_09895.
  Pyruvate <=> Acetyl phosphate. Pyruvate + Orthophosphate + Oxygen <=> Acetyl phosphate + Hydrogen peroxide + CO2 (R00207, EC 1.2.3.3). Catalysed by pyruvate oxidase: spxB (H4B44_10710).
  Acetyl phosphate <=> Acetate. Acetyl phosphate + H2O <=> Acetate + Orthophosphate (R00317, EC 3.6.1.7). Catalysed by acylphosphatase: H4B44_03500.
  Pyruvate <=> (S)-Lactate. (S)-Lactate + NAD+ <=> Pyruvate + NADH + H+ (R00703, EC 1.1.1.27). Catalysed by L-lactate dehydrogenase: H4B44_01720, H4B44_03530, H4B44_06615.
  Pyruvate <=> (R)-Lactate. (R)-Lactate + NAD+ <=> Pyruvate + NADH + H+ (R00704, EC 1.1.1.28). Catalysed by D-lactate dehydrogenase: H4B44_00380.
  Pyruvate <=> L-Cysteine. L-Cysteine + H2O <=> Hydrogen sulfide + Pyruvate + Ammonia (R00782, EC 4.4.1.13). Catalysed by cysteine-S-conjugate beta-lyase: H4B44_07460, H4B44_10960.
  L-Cystine <=> Thiocysteine. L-Cystine + H2O <=> Pyruvate + Ammonia + Thiocysteine (R02408, EC 4.4.1.13). Catalysed by cysteine-S-conjugate beta-lyase: H4B44_07460, H4B44_10960.
  D-Alanine <=> D-Alanyl-D-alanine. ATP + 2 D-Alanine <=> ADP + Orthophosphate + D-Alanyl-D-alanine (R01150, EC 6.3.2.4). Catalysed by D-alanine-D-alanine ligase: H4B44_00785.
  D-Alanine <=> O-D-Alanyl-poly(ribitol phosphate). ATP + D-Alanine + Poly(ribitol phosphate) <=> AMP + Diphosphate + O-D-Alanyl-poly(ribitol phosphate) (R02718, EC 6.1.1.13). Catalysed by D-alanine--poly(phosphoribitol) ligase subunit 1: dltA (H4B44_10440); D-alanine--poly(phosphoribitol) ligase subunit 2: dltC (H4B44_10430).
  L-Cysteine + [Enzyme]-cysteine <=> [Enzyme]-S-sulfanylcysteine. [Enzyme]-cysteine + L-Cysteine <=> [Enzyme]-S-sulfanylcysteine + L-Alanine (R07460, EC 2.8.1.7). Catalysed by cysteine desulfurase: H4B44_07005, H4B44_07225.
  Phosphoenolpyruvate <=> Pyruvate. Nucleoside triphosphate + Pyruvate <=> NDP + Phosphoenolpyruvate (R02320, EC 2.7.1.40). Catalysed by pyruvate kinase: pyk.
  GTP <=> Guanosine 3'-diphosphate 5'-triphosphate. ATP + GTP <=> AMP + Guanosine 3'-diphosphate 5'-triphosphate (R00429, EC 2.7.6.5). Catalysed by GTP diphosphokinase / guanosine-3',5'-bis(diphosphate) 3'-diphosphatase: H4B44_06485; GTP pyrophosphokinase: H4B44_03830, H4B44_07920.
  Guanosine 3'-diphosphate 5'-triphosphate <=> Guanosine 3',5'-bis(diphosphate). Guanosine 3'-diphosphate 5'-triphosphate + H2O <=> Guanosine 3',5'-bis(diphosphate) + Orthophosphate (R03409, EC 3.6.1.11, 3.6.1.40). Catalysed by exopolyphosphatase / guanosine-5'-triphosphate,3'-diphosphate pyrophosphatase: H4B44_06055, H4B44_06065.
  Guanosine 3',5'-bis(diphosphate) <=> GDP. Guanosine 3',5'-bis(diphosphate) + H2O <=> GDP + Diphosphate (R00336, EC 3.1.7.2). Catalysed by GTP diphosphokinase / guanosine-3',5'-bis(diphosphate) 3'-diphosphatase: H4B44_06485.
  GDP <=> GTP. GTP + Pyruvate <=> GDP + Phosphoenolpyruvate (R00430, EC 2.7.1.40). Catalysed by pyruvate kinase: pyk.
  Guanine <=> GMP. GMP + Diphosphate <=> Guanine + 5-Phospho-alpha-D-ribose 1-diphosphate (R01229, EC 2.4.2.22, 2.4.2.8). Catalysed by hypoxanthine phosphoribosyltransferase: hpt (H4B44_06085), hpt (H4B44_08085); xanthine phosphoribosyltransferase: H4B44_01515.
  Xanthine <=> Xanthosine 5'-phosphate. Xanthosine 5'-phosphate + Diphosphate <=> Xanthine + 5-Phospho-alpha-D-ribose 1-diphosphate (R02142, EC 2.4.2.22, 2.4.2.8). Catalysed by hypoxanthine phosphoribosyltransferase: hpt; xanthine phosphoribosyltransferase: H4B44_01515.
  GTP <=> dGTP. dGTP + Thioredoxin disulfide + H2O <=> GTP + Thioredoxin (R02020, EC 1.17.4.2). Catalysed by ribonucleoside-triphosphate reductase (thioredoxin): nrdJ (H4B44_00310).
  dGTP <=> dGMP. dGTP + H2O <=> dGMP + Diphosphate (R01855, EC 3.6.1.-). Catalysed by XTP/dITP diphosphohydrolase: H4B44_02610.
  Deoxyguanosine <=> dGMP. ATP + Deoxyguanosine <=> ADP + dGMP (R01967, EC 2.7.1.113). Catalysed by deoxyguanosine kinase: H4B44_10600.
  GTP <=> dGTP. GTP + Formate <=> dGTP + CO2 + H2O (R11633, EC 1.1.98.6). Catalysed by ribonucleoside-triphosphate reductase (formate): nrdD (H4B44_00900).
  Dihydrofolate <=> Folate. Dihydrofolate + NAD+ <=> Folate + NADH + H+ (R02235, EC 1.5.1.3). Catalysed by dihydrofolate reductase: H4B44_06650.
  Folate <=> Tetrahydrofolate. Tetrahydrofolate + 2 NAD+ <=> Folate + 2 NADH + 2 H+ (R00937, EC 1.5.1.3). Catalysed by dihydrofolate reductase: H4B44_06650.
  Folinic acid <=> 5,10-Methenyltetrahydrofolate. ATP + Folinic acid + H+ <=> ADP + Orthophosphate + 5,10-Methenyltetrahydrofolate (R02301, EC 6.3.3.2). Catalysed by 5-formyltetrahydrofolate cyclo-ligase: H4B44_03565.
  Tetrahydrofolate <=> 10-Formyltetrahydrofolate. L-Methionyl-tRNA + 10-Formyltetrahydrofolate <=> Tetrahydrofolate + N-Formylmethionyl-tRNA (R03940, EC 2.1.2.9). Catalysed by methionyl-tRNA formyltransferase: H4B44_04340.
  Folate <=> Tetrahydrofolate. Tetrahydrofolate + 2 NADP+ <=> Folate + 2 NADPH + 2 H+ (R00940, EC 1.5.1.3). Catalysed by dihydrofolate reductase: H4B44_06650.
  Dihydrofolate <=> Folate. Dihydrofolate + NADP+ <=> Folate + NADPH + H+ (R02236, EC 1.5.1.3). Catalysed by dihydrofolate reductase: H4B44_06650.
  AMP <=> Adenine. AMP + Diphosphate <=> Adenine + 5-Phospho-alpha-D-ribose 1-diphosphate (R00190, EC 2.4.2.7). Catalysed by adenine phosphoribosyltransferase: H4B44_04705.
  P1,P4-Bis(5'-adenosyl)tetraphosphate <=> ATP. P1,P4-Bis(5'-adenosyl)tetraphosphate + H2O <=> ATP + AMP (R00184, EC 3.6.1.17). Catalysed by bis(5'-nucleosidyl)-tetraphosphatase: H4B44_08950.
  ATP <=> dATP. dATP + Thioredoxin disulfide + H2O <=> ATP + Thioredoxin (R02014, EC 1.17.4.2). Catalysed by ribonucleoside-triphosphate reductase (thioredoxin): nrdJ.
  dATP <=> dADP. dATP + Pyruvate <=> dADP + Phosphoenolpyruvate (R01138, EC 2.7.1.40). Catalysed by pyruvate kinase: pyk.
  dADP <=> dAMP. ATP + dAMP <=> ADP + dADP (R01547, EC 2.7.4.3). Catalysed by adenylate kinase: H4B44_01945.
  Deoxyadenosine <=> Deoxyinosine. Deoxyadenosine + H2O <=> Deoxyinosine + Ammonia (R02556, EC 3.5.4.4). Catalysed by adenosine deaminase: H4B44_03445.
  dAMP <=> Deoxyadenosine. ATP + Deoxyadenosine <=> ADP + dAMP (R02089, EC 2.7.1.76). Catalysed by deoxyadenosine kinase: H4B44_10595.
  ATP <=> dATP. ATP + Formate <=> dATP + CO2 + H2O (R11634, EC 1.1.98.6). Catalysed by ribonucleoside-triphosphate reductase (formate): nrdD.
  L-Methionine <=> L-Methionine S-oxide. L-Methionine + Thioredoxin disulfide + H2O <=> L-Methionine S-oxide + Thioredoxin (R02025, EC 1.8.4.14). Catalysed by L-methionine (R)-S-oxide reductase: H4B44_01795.
  Cob(I)yrinate a,c diamide <=> Adenosyl cobyrinate a,c diamide. Cob(I)yrinate a,c diamide + ATP <=> Adenosyl cobyrinate a,c diamide + Triphosphate (R05220, EC 2.5.1.17). Catalysed by cob(I)alamin adenosyltransferase: H4B44_00295.
  1-(5'-Phosphoribosyl)-5-amino-4-imidazolecarboxamide <=> 5-Amino-4-imidazolecarboxyamide. 1-(5'-Phosphoribosyl)-5-amino-4-imidazolecarboxamide + Diphosphate <=> 5-Amino-4-imidazolecarboxyamide + 5-Phospho-alpha-D-ribose 1-diphosphate (R04378, EC 2.4.2.7). Catalysed by adenine phosphoribosyltransferase: H4B44_04705.
  IMP <=> Hypoxanthine. IMP + Diphosphate <=> Hypoxanthine + 5-Phospho-alpha-D-ribose 1-diphosphate (R01132, EC 2.4.2.8). Catalysed by hypoxanthine phosphoribosyltransferase: hpt.
  IMP <=> GMP. IMP + Ammonia + NADP+ <=> GMP + NADPH + H+ (R01134, EC 1.7.1.7). Catalysed by GMP reductase: H4B44_10265.
  Dimethylallyl diphosphate <=> tRNA containing 6-isopentenyladenosine. Dimethylallyl diphosphate + tRNA adenine <=> Diphosphate + tRNA containing 6-isopentenyladenosine (R01122, EC 2.5.1.75). Catalysed by tRNA dimethylallyltransferase: miaA (H4B44_03585).
  D-Fructose <=> D-Fructose 6-phosphate. ATP + D-Fructose <=> ADP + D-Fructose 6-phosphate (R00760, EC 2.7.1.4). Catalysed by fructokinase: H4B44_00075.
  D-Fructose 1-phosphate <=> Glycerone phosphate. D-Fructose 1-phosphate <=> Glycerone phosphate + D-Glyceraldehyde (R02568, EC 4.1.2.13). Catalysed by fructose-bisphosphate aldolase, class II: H4B44_03145.
  D-Fructose 1-phosphate <=> D-Fructose 1,6-bisphosphate. ATP + D-Fructose 1-phosphate <=> ADP + D-Fructose 1,6-bisphosphate (R13203, EC 2.7.1.56). Catalysed by 1-phosphofructokinase: pfkB (H4B44_09740).
  D-Mannose <=> D-Mannose 6-phosphate. Protein N(pi)-phospho-L-histidine + D-Mannose <=> Protein histidine + D-Mannose 6-phosphate (R02630, EC 2.7.1.191). Catalysed by mannose PTS system EIIA component: H4B44_01275; mannose PTS system EIIAB component: manX (H4B44_09010); mannose PTS system EIIC component: H4B44_02485, H4B44_09005; mannose PTS system EIID component: H4B44_08420, H4B44_09000.
  D-Fructose <=> D-Fructose 1-phosphate. Protein N(pi)-phospho-L-histidine + D-Fructose <=> Protein histidine + D-Fructose 1-phosphate (R03232, EC 2.7.1.202). Catalysed by fructose PTS system EIIA component: H4B44_08195; fructose PTS system EIIBC or EIIC component: H4B44_09735.
  alpha-D-Glucose <=> beta-D-Glucose (R01602, EC 5.1.3.3). Catalysed by aldose 1-epimerase: H4B44_01055, H4B44_03720.
  alpha-D-Glucose 6-phosphate <=> alpha-D-Glucose. Protein N(pi)-phospho-L-histidine + D-Glucose <=> Protein histidine + alpha-D-Glucose 6-phosphate (R02738, EC 2.7.1.199). Catalysed by sugar PTS system EIIA component: H4B44_08105.
  Cytidine <=> Uridine. Cytidine + H2O <=> Uridine + Ammonia (R01878, EC 3.5.4.5). Catalysed by cytidine deaminase: H4B44_05465.
  CMP <=> Cytidine. ATP + Cytidine <=> ADP + CMP (R00513, EC 2.7.1.48). Catalysed by uridine kinase: udk (H4B44_08310).
  CMP <=> Cytidine. UTP + Cytidine <=> UDP + CMP (R00516). Catalysed by uridine kinase: udk.
  CMP <=> Cytidine. GTP + Cytidine <=> GDP + CMP (R00517, EC 2.7.1.48). Catalysed by uridine kinase: udk.
  CMP <=> Cytidine. dATP + Cytidine <=> dADP + CMP (R01548). Catalysed by uridine kinase: udk.
  CMP <=> Cytidine. dGTP + Cytidine <=> dGDP + CMP (R02091). Catalysed by uridine kinase: udk.
  CMP <=> Cytidine. dCTP + Cytidine <=> dCDP + CMP (R02371). Catalysed by uridine kinase: udk.
  CMP <=> Cytidine. dUTP + Cytidine <=> dUDP + CMP (R02372). Catalysed by uridine kinase: udk.
  CDP <=> CMP. ATP + CMP <=> ADP + CDP (R00512, EC 2.7.4.25). Catalysed by CMP/dCMP kinase: H4B44_06330.
  CTP <=> dCTP. dCTP + Thioredoxin disulfide + H2O <=> CTP + Thioredoxin (R02022, EC 1.17.4.2). Catalysed by ribonucleoside-triphosphate reductase (thioredoxin): nrdJ.
  dUTP <=> UTP. dUTP + Thioredoxin disulfide + H2O <=> UTP + Thioredoxin (R02023, EC 1.17.4.2). Catalysed by ribonucleoside-triphosphate reductase (thioredoxin): nrdJ.
  dUDP <=> dUMP. ATP + dUMP <=> ADP + dUDP (R02098, EC 2.7.4.9). Catalysed by dTMP kinase: H4B44_02275.
  dUMP <=> dCMP. dCMP + H2O <=> dUMP + Ammonia (R01663, EC 3.5.4.12). Catalysed by dCMP deaminase: H4B44_01345.
  dUTP <=> UTP. UTP + Formate <=> dUTP + CO2 + H2O (R11635, EC 1.1.98.6). Catalysed by ribonucleoside-triphosphate reductase (formate): nrdD.
  CTP <=> dCTP. CTP + Formate <=> dCTP + CO2 + H2O (R11636, EC 1.1.98.6). Catalysed by ribonucleoside-triphosphate reductase (formate): nrdD.
  L-Serine <=> Dehydroalanine. L-Serine <=> Dehydroalanine + H2O (R00590, EC 4.3.1.17). Catalysed by L-serine dehydratase: sdaAA, H4B44_04055.
  L-Serine <=> 5,10-Methylenetetrahydromethanopterin. L-Serine + 5,6,7,8-Tetrahydromethanopterin <=> 5,10-Methylenetetrahydromethanopterin + Glycine + H2O (R09099, EC 2.1.2.1). Catalysed by glycine hydroxymethyltransferase: H4B44_01640.
  alpha-D-Ribose 1-phosphate <=> D-Ribose 5-phosphate (R01057, EC 5.4.2.2). Catalysed by phosphoglucomutase: H4B44_07735.
  UMP <=> Uracil. UMP + Diphosphate <=> Uracil + 5-Phospho-alpha-D-ribose 1-diphosphate (R00966, EC 2.4.2.9). Catalysed by uracil phosphoribosyltransferase: upp (H4B44_07325); pyrimidine operon attenuation protein / uracil phosphoribosyltransferase: pyrR (H4B44_04120), pyrR (H4B44_08385).
  UMP <=> Uridine. UTP + Uridine <=> UDP + UMP (R00967). Catalysed by uridine kinase: udk.
